Arginine and proline metabolism in Gardnerella vaginalis
Subsystem of 2702.169 (emmamglass/bacterialvaginosis_interactions), a genome-scale metabolic model of Gardnerella vaginalis. It holds 14 reactions and 12 genes.
The model file names no subsystems; reactions are grouped by the subsystem or pathway that their identifiers have in BiGG, VMH, KEGG or MetaCyc, so a group may be only a fragment of its pathway.
Gene identifiers with a prefix, such as car:cauri_1343, appear to be sequence matches in KEGG and can belong to other species.

- Ornithine -> L-Proline + NH3 in the cytosol. L-Ornithine Ammonia-Lyase (Cyclizing; L-Proline-Forming) (EC 4.3.1.12), encoded by car:cauri_1343.
- NADP + L-Proline <-> 1-Pyrroline-5-carboxylate + NADPH + 2 H+ in the cytosol. 1-pyrroline-5-carboxylate reductase (EC 1.5.1.2), encoded by gvh:HMPREF9231_0861.
- NAD + L-Proline <-> NADH + 2 H+ + 1-Pyrroline-5-carboxylate in the cytosol. 1-pyrroline-5-carboxylate reductase (EC 1.5.1.2), encoded by gvh:HMPREF9231_0861.
- L-Proline -> D-Proline in the cytosol. Proline Racemase (EC 5.1.1.4), encoded by hdi:HDIA_0807.
- 4-Guanidinobutanamide + H2O -> 4-Guanidinobutanoate + NH3 in the cytosol. 4-Guanidinobutanamide amidohydrolase (EC 3.5.1.4), encoded by vei:Veis_0353 or lagg:B0E33_10030.
- (2S,4R)-2-amino-4-hydroxypentanedioate + 2-Oxoglutarate <-> (2R)-2-hydroxy-4-oxopentanedioate + L-Glutamate in the cytosol. L-erythro-4-Hydroxyglutamate:2-oxoglutarate aminotransferase (EC 2.6.1.1, 2.6.1.23), encoded by gvg:HMPREF0421_20325.
- Acetyl-CoA + L-Glutamate -> N-Acetyl-L-glutamate + CoA + H+ in the cytosol. Amino-Acid N-Acetyltransferase (EC 2.3.1.1), encoded by cig:E7741_00380.
- ATP + L-Glutamate <-> L-Glutamyl 5-phosphate + ADP in the cytosol. ATP-L-glutamate 5-phosphotransferase (EC 2.7.2.11), encoded by gvh:HMPREF9231_1231.
- NADPH + H+ + L-Glutamyl 5-phosphate -> L-Glutamate5-semialdehyde + NADP + Phosphate in the cytosol. Glutamate-5-Semialdehyde Dehydrogenase, Glyoxysome (EC 1.2.1.41), encoded by gvh:HMPREF9231_0705.
- O2 + gamma-L-Glutamylputrescine + H2O -> gamma-glutamyl-gamma-butyraldehyde + H2O2 + NH3 in the cytosol. rxn05124 (EC 1.4.3.-, 1.4.3.M3), encoded by bac:BamMC406_5161.
- trans-4-Hydroxy-L-proline + NAD <-> 3-Hydroxy-L-1-pyrroline-5-carboxylate + NADH + 2 H+ in the cytosol. HPROa (EC 1.5.1.2), encoded by gvh:HMPREF9231_0861.
- NADP + trans-4-Hydroxy-L-proline <-> NADPH + 2 H+ + 3-Hydroxy-L-1-pyrroline-5-carboxylate in the cytosol. L-hydroxyproline dehydrogenase (NADP) (EC 1.5.1.2), encoded by gvh:HMPREF9231_0861.
- Ornithine + H+ -> CO2 + Putrescine in the cytosol. Ornithine Decarboxylase (EC 4.1.1.17), encoded by nsh:GXM_10276.
- Acetyl-CoA + Putrescine -> N-Acetylputrescine + CoA + H+ in the cytosol. Acetyl-Coa:Putrescine N-Acetyltransferase (EC 2.3.1.57), encoded by frf:LO80_03075.

Genes: car:cauri_1343, frf:LO80_03075, vei:Veis_0353, lagg:B0E33_10030, gvg:HMPREF0421_20325, bac:BamMC406_5161, cig:E7741_00380, gvh:HMPREF9231_0861, nsh:GXM_10276, gvh:HMPREF9231_1231, hdi:HDIA_0807, gvh:HMPREF9231_0705